Exchange and demand reactions in Fusarium graminearum
Subsystem of Fusarium_graminearum_carvefungi_52biomass_shared_interface (JorgeAEP/JorgeEspejel_MasterThesis), a genome-scale metabolic model of Fusarium graminearum. It holds 254 reactions.

Boundary reactions, mitochondrion, leaves the system: cardiolipin 1 g (monounsaturated).

Boundary reactions, extracellular, both ways: (1->3)-beta-D-glucan; xylan; (2-hydroxyphenyl)acetate; 8-amino-7-oxononanoic acid zwitterion; adenine; beta-alanine zwitterion; L-argininium; ash 1 g; L-asparagine zwitterion; L-aspartate; cellulose; citrate(3-); CMP(2-); L-cysteine zwitterion; cytidine; 2'-deoxyadenosine; 7,8-diaminononanoate cation; 2'-deoxycytidine; 2'-deoxyinosine; 2'-deoxyuridine; FMN(3-); fumarate(2-); D-gluconate; L-glutamine zwitterion; glycine betaine; glycolate(1-); guanine; L-homoserine zwitterion; hydroquinone; hypoxanthine; indole-3-acetate; inosine; alpha-lactose; L-cysteate(1-); L-lysinium; maltose; methylammonium; NMN(-); L-ornithinium(1+); orotate; phosphonatoenolpyruvate; L-phenylalanine zwitterion; keto-phenylpyruvate; hydrogenphosphate; (R)-pantothenate; pyridoxaminium(1+); pyridoxal; pyridoxine; pyruvate; riboflavin(1-); sphinganine(1+); sphingosine(1+); spermine(4+); succinate(2-); L-tyrosine zwitterion; UMP(2-); Uracil; uridine; 9H-xanthine; xanthosine; hexanoate; (S)-lactate; isocitric acid; (R)-lactate; (9Z)-hexadecenoate; (9Z)-oleate; behenate; arachidate; dodecanoate; palmitate; (9Z)-myristoleate; stearate; (9Z,12Z)-linoleate; tetradecanoate; (9Z,12Z,15Z)-alpha-linolenate; biotinate; L-methionine zwitterion; torulene; S-adenosyl-4-methylthio-2-oxobutanoate; 9xi-episterol; lanosterol; ergosterol ester; episterol ester; lanosterol ester; siroheme(8-); lycopene; octanoate; folate(2-); neurosporaxanthin; 2,5-furandimethanol; pseudouridine; 3-methyl-2-butenal; guaiacol; D-alanine zwitterion; 4-vinylguaiacol; phytosphingosine(1+); putrescine; oxaloacetate(2-); sphingomyelin 26; sphingomyelin 24; ceramide D (C24); ceramide D (C26); meso-butane-2,3-diol; 2,3-dihydroxybenzoate; salicyl alcohol; 2-oxobutanoate; 3,4-dimethoxy cinnamic acid; 3-carboxy-3-hydroxy-4-methylpentanoate; 3-hydroxybenzoate; (S)-3-methyl-2-oxopentanoate; 3-methylthiopropanal; 4-ammoniobutanal; 4-aminobutanoate; 4-aminobenzoate; 4-hydroxybenzoate; (4-hydroxyphenyl)acetaldehyde; 5S,8R-DiHODE; 5-amino-4-oxopentanoate; L-arabinitol; acetaldehyde; acetamide; N-acetyl-D-glucosamine; acetate; (R)-acetoin; gamma-Amino-gamma-cyanobutanoate; alpha-D-galactosyl-(1->3)-1D-myo-inositol; 2-oxoglutarate; L-alanine zwitterion; hexadecane; urea-1-carboxylate; allantoin; allantoate; S-adenosyl-L-methionine zwitterion; alpha-aminopropionitrile; arbutin; betaine aldehyde; 3-beta-D-galactosyl-sn-glycerol; (R,R)-butane-2,3-diol; Catechol; Chitin monomer; cholesterol ester; cholesterol; L-citrulline zwitterion; carbon dioxide; L-cystathionine dizwitterion; dihydroxyacetone; N,N-dimethylethanolamine; N,N-dimethylglycine zwitterion; dTMP(2-); dTTP(4-).

Boundary reactions, extracellular, both ways: epimelibiose; ethylene glycol; ethanol; iron(2+); formate; formamide; D-fructose; D-galactopyranose; D-glucosamine(1+); glycolaldehyde; alpha-D-glucose; D-glucopyranuronate; L-glutamate; glyoxylate; Glycogen C6H10O5; D-glycerate; glycerol; glycine zwitterion; oxidized glutathione; reduced glutathione; water; homogentisate; 5-hydroxymethylfurfural; D-ribulose; indole-3-acetamide; indol-3-ylacetaldehyde; L-iditol; L-isoleucine zwitterion; 3-(indol-3-yl)pyruvate; myo-inositol; itaconate(2-); kynurenate; L-leucine zwitterion; maltotriose; D-mannose; melibiitol; methanol; N-methylethanolamine; methionol; (S)-methylmalonate semialdehyde; D-mannitol; nicotinate; nitrite; ammonium; nitrate; dioxygen; 5-oxo-L-prolinate; phenylacetaldehyde; 2-phenylacetamide; adenosine 3',5'-bismonophosphate(4-); cellobiose; (S)-3-hydroxyisobutyrate; tetrahydropteroyltri-L-glutamate(4-); Phenol; picolinic acid; propionate; L-proline zwitterion; (-)-quinate; D-ribitol; L-rhamnonate; D-ribose; L-rhamnose; N-ribosylnicotinamide; salicin; sarcosine zwitterion; D-sorbitol; L-serine zwitterion; sulfite; geranylgeranyl diphosphate(3-); L-sorbopyranose; sucrose; succinicate semialdehyde(1-); taurine zwitterion; H+; thiamine(1+); L-threonine zwitterion; alpha,alpha-trehalose; Urate C5H4N4O3; Urea; L-valine zwitterion; vanillate; vinylbenzene; vinylcatechol; D-xylose; xylitol; L-xylulose; zymosterol; 6-phosphonatooxy-D-gluconate; choline phosphate(1-); alpha-D-glucose 6-phosphate(2-); alpha-D-mannose 6-phosphate(2-); diphosphate(3-); hexadecanal; N-acetyl-L-glutamate(2-); trans-4-coumarate(1-); UDP-N-acetyl-D-glucosamine; cis-aconitate; tyramine; shikimate; sulfate; (S)-malate.

Boundary reactions, cytosol, leaves the system: ash 1 g; biomass 1 gDCW.